A KEGG organism pathway
Organism: Vigna angularis (adzuki bean) (Eukaryotes > Plants > Eudicots > Pea family)
Projected from a reference pathway through KEGG orthologs, so not all of it need apply to this organism.

## Reaction sequence 1
(1) Acetyl-[acyl-carrier protein] + Malonyl-[acyl-carrier protein] => Acetoacetyl-[acp]. Acetyl-[acyl-carrier protein] + Malonyl-[acyl-carrier protein] <=> Acetoacetyl-[acp] + CO2 + Acyl-carrier protein (R04355, EC 2.3.1.179). Catalysed by 3-oxoacyl-[acyl-carrier-protein] synthase II: 108319405, 108322896, 108326290, 108338276.
(2) Acetoacetyl-[acp] => (3R)-3-Hydroxybutanoyl-[acyl-carrier protein]. (3R)-3-Hydroxybutanoyl-[acyl-carrier protein] + NADP+ <=> Acetoacetyl-[acp] + NADPH + H+ (R04533, EC 1.1.1.100). Catalysed by 3-oxoacyl-[acyl-carrier protein] reductase: 108320272, 108320273, 108327852, 108329653, 108338589.
(3) (3R)-3-Hydroxybutanoyl-[acyl-carrier protein] => But-2-enoyl-[acyl-carrier protein]. (3R)-3-Hydroxybutanoyl-[acyl-carrier protein] <=> But-2-enoyl-[acyl-carrier protein] + H2O (R04428, EC 4.2.1.59). Catalysed by 3-hydroxyacyl-[acyl-carrier-protein] dehydratase: 108326796, 108343078.
(4) But-2-enoyl-[acyl-carrier protein] => Butyryl-[acp]. Butyryl-[acp] + NAD+ <=> But-2-enoyl-[acyl-carrier protein] + NADH + H+ (R04429, EC 1.3.1.9). Catalysed by enoyl-[acyl-carrier protein] reductase I: 108327767, 108338389, 108340338. Alternatively: Butyryl-[acp] + NADP+ <=> But-2-enoyl-[acyl-carrier protein] + NADPH + H+ (R04430, EC 1.3.1.10, 1.3.1.-). Catalysed by enoyl-[acyl-carrier protein] reductase I: 108327767, 108338389, 108340338; mitochondrial enoyl-[acyl-carrier protein] reductase / trans-2-enoyl-CoA reductase: 108333117.
(5) Butyryl-[acp] + Malonyl-[acyl-carrier protein] => 3-Oxohexanoyl-[acp]. Butyryl-[acp] + Malonyl-[acyl-carrier protein] <=> 3-Oxohexanoyl-[acp] + CO2 + Acyl-carrier protein (R04952, EC 2.3.1.179). Catalysed by 3-oxoacyl-[acyl-carrier-protein] synthase II: 108319405, 108322896, 108326290, 108338276.
(6) 3-Oxohexanoyl-[acp] => (3R)-3-Hydroxyhexanoyl-[acyl-carrier protein]. (3R)-3-Hydroxyhexanoyl-[acyl-carrier protein] + NADP+ <=> 3-Oxohexanoyl-[acp] + NADPH + H+ (R04953, EC 1.1.1.100). Catalysed by 3-oxoacyl-[acyl-carrier protein] reductase: 108320272, 108320273, 108327852, 108329653, 108338589.
(7) (3R)-3-Hydroxyhexanoyl-[acyl-carrier protein] => trans-Hex-2-enoyl-[acp]. (3R)-3-Hydroxyhexanoyl-[acyl-carrier protein] <=> trans-Hex-2-enoyl-[acp] + H2O (R04954, EC 4.2.1.59). Catalysed by 3-hydroxyacyl-[acyl-carrier-protein] dehydratase: 108326796, 108343078.
(8) trans-Hex-2-enoyl-[acp] => Hexanoyl-[acp]. Hexanoyl-[acp] + NAD+ <=> trans-Hex-2-enoyl-[acp] + NADH + H+ (R04955, EC 1.3.1.9). Catalysed by enoyl-[acyl-carrier protein] reductase I: 108327767, 108338389, 108340338. Alternatively: Hexanoyl-[acp] + NADP+ <=> trans-Hex-2-enoyl-[acp] + NADPH + H+ (R04956, EC 1.3.1.10, 1.3.1.-). Catalysed by enoyl-[acyl-carrier protein] reductase I: 108327767, 108338389, 108340338; mitochondrial enoyl-[acyl-carrier protein] reductase / trans-2-enoyl-CoA reductase: 108333117.
(9) Hexanoyl-[acp] + Malonyl-[acyl-carrier protein] => 3-Oxooctanoyl-[acp]. Hexanoyl-[acp] + Malonyl-[acyl-carrier protein] <=> 3-Oxooctanoyl-[acp] + CO2 + Acyl-carrier protein (R04957, EC 2.3.1.179). Catalysed by 3-oxoacyl-[acyl-carrier-protein] synthase II: 108319405, 108322896, 108326290, 108338276.
(10) 3-Oxooctanoyl-[acp] => (3R)-3-Hydroxyoctanoyl-[acyl-carrier protein]. (3R)-3-Hydroxyoctanoyl-[acyl-carrier protein] + NADP+ <=> 3-Oxooctanoyl-[acp] + NADPH + H+ (R04536, EC 1.1.1.100). Catalysed by 3-oxoacyl-[acyl-carrier protein] reductase: 108320272, 108320273, 108327852, 108329653, 108338589.
(11) (3R)-3-Hydroxyoctanoyl-[acyl-carrier protein] => trans-Oct-2-enoyl-[acp]. (3R)-3-Hydroxyoctanoyl-[acyl-carrier protein] <=> trans-Oct-2-enoyl-[acp] + H2O (R04537, EC 4.2.1.59). Catalysed by 3-hydroxyacyl-[acyl-carrier-protein] dehydratase: 108326796, 108343078.
(12) trans-Oct-2-enoyl-[acp] => Octanoyl-[acp]. Octanoyl-[acp] + NAD+ <=> trans-Oct-2-enoyl-[acp] + NADH + H+ (R04958, EC 1.3.1.9). Catalysed by enoyl-[acyl-carrier protein] reductase I: 108327767, 108338389, 108340338. Alternatively: Octanoyl-[acp] + NADP+ <=> trans-Oct-2-enoyl-[acp] + NADPH + H+ (R04959, EC 1.3.1.10, 1.3.1.-). Catalysed by enoyl-[acyl-carrier protein] reductase I: 108327767, 108338389, 108340338; mitochondrial enoyl-[acyl-carrier protein] reductase / trans-2-enoyl-CoA reductase: 108333117.
(13) Octanoyl-[acp] + Malonyl-[acyl-carrier protein] => 3-Oxodecanoyl-[acp]. Octanoyl-[acp] + Malonyl-[acyl-carrier protein] <=> 3-Oxodecanoyl-[acp] + CO2 + Acyl-carrier protein (R04960, EC 2.3.1.179). Catalysed by 3-oxoacyl-[acyl-carrier-protein] synthase II: 108319405, 108322896, 108326290, 108338276.
(14) 3-Oxodecanoyl-[acp] => (3R)-3-Hydroxydecanoyl-[acyl-carrier protein]. (3R)-3-Hydroxydecanoyl-[acyl-carrier protein] + NADP+ <=> 3-Oxodecanoyl-[acp] + NADPH (R04534, EC 1.1.1.100). Catalysed by 3-oxoacyl-[acyl-carrier protein] reductase: 108320272, 108320273, 108327852, 108329653, 108338589.
(15) (3R)-3-Hydroxydecanoyl-[acyl-carrier protein] => trans-Dec-2-enoyl-[acp]. (3R)-3-Hydroxydecanoyl-[acyl-carrier protein] <=> trans-Dec-2-enoyl-[acp] + H2O (R04535, EC 4.2.1.59). Catalysed by 3-hydroxyacyl-[acyl-carrier-protein] dehydratase: 108326796, 108343078.
(16) trans-Dec-2-enoyl-[acp] => Decanoyl-[acp]. Decanoyl-[acp] + NAD+ <=> trans-Dec-2-enoyl-[acp] + NADH + H+ (R04961, EC 1.3.1.9). Catalysed by enoyl-[acyl-carrier protein] reductase I: 108327767, 108338389, 108340338. Alternatively: Decanoyl-[acp] + NADP+ <=> trans-Dec-2-enoyl-[acp] + NADPH + H+ (R04962, EC 1.3.1.10, 1.3.1.-). Catalysed by enoyl-[acyl-carrier protein] reductase I: 108327767, 108338389, 108340338; mitochondrial enoyl-[acyl-carrier protein] reductase / trans-2-enoyl-CoA reductase: 108333117.
(17) Decanoyl-[acp] + Malonyl-[acyl-carrier protein] => 3-Oxododecanoyl-[acp]. Decanoyl-[acp] + Malonyl-[acyl-carrier protein] <=> 3-Oxododecanoyl-[acp] + CO2 + Acyl-carrier protein (R04963, EC 2.3.1.179). Catalysed by 3-oxoacyl-[acyl-carrier-protein] synthase II: 108319405, 108322896, 108326290, 108338276.
(18) 3-Oxododecanoyl-[acp] => (3R)-3-Hydroxydodecanoyl-[acyl-carrier protein]. (3R)-3-Hydroxydodecanoyl-[acyl-carrier protein] + NADP+ <=> 3-Oxododecanoyl-[acp] + NADPH + H+ (R04964, EC 1.1.1.100). Catalysed by 3-oxoacyl-[acyl-carrier protein] reductase: 108320272, 108320273, 108327852, 108329653, 108338589.
(19) (3R)-3-Hydroxydodecanoyl-[acyl-carrier protein] => trans-Dodec-2-enoyl-[acp]. (3R)-3-Hydroxydodecanoyl-[acyl-carrier protein] <=> trans-Dodec-2-enoyl-[acp] + H2O (R04965, EC 4.2.1.59). Catalysed by 3-hydroxyacyl-[acyl-carrier-protein] dehydratase: 108326796, 108343078.
(20) trans-Dodec-2-enoyl-[acp] => Dodecanoyl-[acyl-carrier protein]. Dodecanoyl-[acyl-carrier protein] + NAD+ <=> trans-Dodec-2-enoyl-[acp] + NADH + H+ (R04724, EC 1.3.1.9). Catalysed by enoyl-[acyl-carrier protein] reductase I: 108327767, 108338389, 108340338. Alternatively: Dodecanoyl-[acyl-carrier protein] + NADP+ <=> trans-Dodec-2-enoyl-[acp] + NADPH + H+ (R04725, EC 1.3.1.10, 1.3.1.-). Catalysed by enoyl-[acyl-carrier protein] reductase I: 108327767, 108338389, 108340338; mitochondrial enoyl-[acyl-carrier protein] reductase / trans-2-enoyl-CoA reductase: 108333117.
(21) Dodecanoyl-[acyl-carrier protein] + Malonyl-[acyl-carrier protein] => 3-Oxotetradecanoyl-[acp]. Dodecanoyl-[acyl-carrier protein] + Malonyl-[acyl-carrier protein] <=> 3-Oxotetradecanoyl-[acp] + CO2 + Acyl-carrier protein (R04726, EC 2.3.1.179). Catalysed by 3-oxoacyl-[acyl-carrier-protein] synthase II: 108319405, 108322896, 108326290, 108338276.
(22) 3-Oxotetradecanoyl-[acp] => (3R)-3-Hydroxytetradecanoyl-[acyl-carrier protein]. (3R)-3-Hydroxytetradecanoyl-[acyl-carrier protein] + NADP+ <=> 3-Oxotetradecanoyl-[acp] + NADPH + H+ (R04566, EC 1.1.1.100). Catalysed by 3-oxoacyl-[acyl-carrier protein] reductase: 108320272, 108320273, 108327852, 108329653, 108338589.
(23) (3R)-3-Hydroxytetradecanoyl-[acyl-carrier protein] => trans-Tetradec-2-enoyl-[acp]. (3R)-3-Hydroxytetradecanoyl-[acyl-carrier protein] <=> trans-Tetradec-2-enoyl-[acp] + H2O (R04568, EC 4.2.1.59). Catalysed by 3-hydroxyacyl-[acyl-carrier-protein] dehydratase: 108326796, 108343078.
(24) trans-Tetradec-2-enoyl-[acp] => Tetradecanoyl-[acp]. Tetradecanoyl-[acp] + NAD+ <=> trans-Tetradec-2-enoyl-[acp] + NADH + H+ (R04966, EC 1.3.1.9). Catalysed by enoyl-[acyl-carrier protein] reductase I: 108327767, 108338389, 108340338. Alternatively: Tetradecanoyl-[acp] + NADP+ <=> trans-Tetradec-2-enoyl-[acp] + NADPH + H+ (R04967, EC 1.3.1.10, 1.3.1.-). Catalysed by enoyl-[acyl-carrier protein] reductase I: 108327767, 108338389, 108340338; mitochondrial enoyl-[acyl-carrier protein] reductase / trans-2-enoyl-CoA reductase: 108333117.
(25) Tetradecanoyl-[acp] + Malonyl-[acyl-carrier protein] => 3-Oxohexadecanoyl-[acp]. Tetradecanoyl-[acp] + Malonyl-[acyl-carrier protein] <=> 3-Oxohexadecanoyl-[acp] + CO2 + Acyl-carrier protein (R04968, EC 2.3.1.179). Catalysed by 3-oxoacyl-[acyl-carrier-protein] synthase II: 108319405, 108322896, 108326290, 108338276.
(26) 3-Oxohexadecanoyl-[acp] => (3R)-3-Hydroxypalmitoyl-[acyl-carrier protein]. (3R)-3-Hydroxypalmitoyl-[acyl-carrier protein] + NADP+ <=> 3-Oxohexadecanoyl-[acp] + NADPH + H+ (R04543, EC 1.1.1.100). Catalysed by 3-oxoacyl-[acyl-carrier protein] reductase: 108320272, 108320273, 108327852, 108329653, 108338589.
(27) (3R)-3-Hydroxypalmitoyl-[acyl-carrier protein] => trans-Hexadec-2-enoyl-[acp]. (3R)-3-Hydroxypalmitoyl-[acyl-carrier protein] <=> trans-Hexadec-2-enoyl-[acp] + H2O (R04544, EC 4.2.1.59). Catalysed by 3-hydroxyacyl-[acyl-carrier-protein] dehydratase: 108326796, 108343078.
(28) trans-Hexadec-2-enoyl-[acp] => Hexadecanoyl-[acp]. Hexadecanoyl-[acp] + NAD+ <=> trans-Hexadec-2-enoyl-[acp] + NADH + H+ (R04969, EC 1.3.1.9). Catalysed by enoyl-[acyl-carrier protein] reductase I: 108327767, 108338389, 108340338. Alternatively: Hexadecanoyl-[acp] + NADP+ <=> trans-Hexadec-2-enoyl-[acp] + NADPH + H+ (R04970, EC 1.3.1.10, 1.3.1.-). Catalysed by enoyl-[acyl-carrier protein] reductase I: 108327767, 108338389, 108340338; mitochondrial enoyl-[acyl-carrier protein] reductase / trans-2-enoyl-CoA reductase: 108333117.

## Reaction sequence 2
(1) Palmitoyl-CoA => trans-Hexadec-2-enoyl-CoA. Palmitoyl-CoA + FAD <=> trans-Hexadec-2-enoyl-CoA + FADH2 (R01279, EC 1.3.3.6, 1.3.8.7). Catalysed by acyl-CoA oxidase: 108336013, 108340382, 108340383, 108344114, 108344951, 108347519; acyl-CoA dehydrogenase: 108321128.
(2) trans-Hexadec-2-enoyl-CoA <=> (S)-3-Hydroxyhexadecanoyl-CoA. (S)-3-Hydroxyhexadecanoyl-CoA <=> trans-Hexadec-2-enoyl-CoA + H2O (R04738, EC 4.2.1.17). Catalysed by enoyl-CoA hydratase: 108331591; enoyl-CoA hydratase/3-hydroxyacyl-CoA dehydrogenase: 108342169, 108342180, 108345899.
(3) (S)-3-Hydroxyhexadecanoyl-CoA <=> 3-Oxopalmitoyl-CoA. (S)-3-Hydroxyhexadecanoyl-CoA + NAD+ <=> 3-Oxopalmitoyl-CoA + NADH + H+ (R04737, EC 1.1.1.211, 1.1.1.35). Catalysed by enoyl-CoA hydratase/3-hydroxyacyl-CoA dehydrogenase: 108342169, 108342180, 108345899.
(4) 3-Oxopalmitoyl-CoA <=> Tetradecanoyl-CoA + Acetyl-CoA. Tetradecanoyl-CoA + Acetyl-CoA <=> CoA + 3-Oxopalmitoyl-CoA (R03991, EC 2.3.1.16). Catalysed by acetyl-CoA acyltransferase 1: 108326422.
(5) Tetradecanoyl-CoA => trans-Tetradec-2-enoyl-CoA. Tetradecanoyl-CoA + FAD <=> trans-Tetradec-2-enoyl-CoA + FADH2 (R03990, EC 1.3.3.6, 1.3.8.7). Catalysed by acyl-CoA oxidase: 108336013, 108340382, 108340383, 108344114, 108344951, 108347519; acyl-CoA dehydrogenase: 108321128.
(6) trans-Tetradec-2-enoyl-CoA <=> (S)-3-Hydroxytetradecanoyl-CoA. (S)-3-Hydroxytetradecanoyl-CoA <=> trans-Tetradec-2-enoyl-CoA + H2O (R04740, EC 4.2.1.17). Catalysed by enoyl-CoA hydratase: 108331591; enoyl-CoA hydratase/3-hydroxyacyl-CoA dehydrogenase: 108342169, 108342180, 108345899.
(7) (S)-3-Hydroxytetradecanoyl-CoA <=> 3-Oxotetradecanoyl-CoA. (S)-3-Hydroxytetradecanoyl-CoA + NAD+ <=> 3-Oxotetradecanoyl-CoA + NADH (R04739, EC 1.1.1.211, 1.1.1.35). Catalysed by enoyl-CoA hydratase/3-hydroxyacyl-CoA dehydrogenase: 108342169, 108342180, 108345899.
(8) 3-Oxotetradecanoyl-CoA <=> Lauroyl-CoA + Acetyl-CoA. Lauroyl-CoA + Acetyl-CoA <=> CoA + 3-Oxotetradecanoyl-CoA (R03858, EC 2.3.1.16). Catalysed by acetyl-CoA acyltransferase 1: 108326422.
(9) Lauroyl-CoA => 2-trans-Dodecenoyl-CoA. Lauroyl-CoA + FAD <=> 2-trans-Dodecenoyl-CoA + FADH2 (R03857, EC 1.3.3.6, 1.3.8.7). Catalysed by acyl-CoA oxidase: 108336013, 108340382, 108340383, 108344114, 108344951, 108347519; acyl-CoA dehydrogenase: 108321128.
(10) 2-trans-Dodecenoyl-CoA <=> (S)-3-Hydroxydodecanoyl-CoA. (S)-3-Hydroxydodecanoyl-CoA <=> 2-trans-Dodecenoyl-CoA + H2O (R04170, EC 4.2.1.17). Catalysed by enoyl-CoA hydratase: 108331591; enoyl-CoA hydratase/3-hydroxyacyl-CoA dehydrogenase: 108342169, 108342180, 108345899.
(11) (S)-3-Hydroxydodecanoyl-CoA <=> 3-Oxododecanoyl-CoA. (S)-3-Hydroxydodecanoyl-CoA + NAD+ <=> 3-Oxododecanoyl-CoA + NADH + H+ (R04741, EC 1.1.1.211, 1.1.1.35). Catalysed by enoyl-CoA hydratase/3-hydroxyacyl-CoA dehydrogenase: 108342169, 108342180, 108345899.
(12) 3-Oxododecanoyl-CoA <=> Decanoyl-CoA + Acetyl-CoA. Decanoyl-CoA + Acetyl-CoA <=> CoA + 3-Oxododecanoyl-CoA (R04742, EC 2.3.1.16). Catalysed by acetyl-CoA acyltransferase 1: 108326422.
(13) Decanoyl-CoA => trans-Dec-2-enoyl-CoA. Decanoyl-CoA + FAD <=> trans-Dec-2-enoyl-CoA + FADH2 (R04754, EC 1.3.3.6, 1.3.8.7). Catalysed by acyl-CoA oxidase: 108336013, 108340382, 108340383, 108344114, 108344951, 108347519; acyl-CoA dehydrogenase: 108321128.
(14) trans-Dec-2-enoyl-CoA <=> (S)-Hydroxydecanoyl-CoA. (S)-Hydroxydecanoyl-CoA <=> trans-Dec-2-enoyl-CoA + H2O (R04744, EC 4.2.1.17). Catalysed by enoyl-CoA hydratase: 108331591; enoyl-CoA hydratase/3-hydroxyacyl-CoA dehydrogenase: 108342169, 108342180, 108345899.
(15) (S)-Hydroxydecanoyl-CoA <=> 3-Oxodecanoyl-CoA. (S)-Hydroxydecanoyl-CoA + NAD+ <=> 3-Oxodecanoyl-CoA + NADH + H+ (R04743, EC 1.1.1.211, 1.1.1.35). Catalysed by enoyl-CoA hydratase/3-hydroxyacyl-CoA dehydrogenase: 108342169, 108342180, 108345899.
(16) 3-Oxodecanoyl-CoA <=> Octanoyl-CoA + Acetyl-CoA. Octanoyl-CoA + Acetyl-CoA <=> CoA + 3-Oxodecanoyl-CoA (R03778, EC 2.3.1.16). Catalysed by acetyl-CoA acyltransferase 1: 108326422.
(17) Octanoyl-CoA => trans-Oct-2-enoyl-CoA. Octanoyl-CoA + FAD <=> trans-Oct-2-enoyl-CoA + FADH2 (R03777, EC 1.3.3.6, 1.3.8.7). Catalysed by acyl-CoA oxidase: 108336013, 108340382, 108340383, 108344114, 108344951, 108347519; acyl-CoA dehydrogenase: 108321128.
(18) trans-Oct-2-enoyl-CoA <=> (S)-3-Hydroxyoctanoyl-CoA. (S)-3-Hydroxyoctanoyl-CoA <=> trans-Oct-2-enoyl-CoA + H2O (R04746, EC 4.2.1.17). Catalysed by enoyl-CoA hydratase: 108331591; enoyl-CoA hydratase/3-hydroxyacyl-CoA dehydrogenase: 108342169, 108342180, 108345899.
(19) (S)-3-Hydroxyoctanoyl-CoA <=> 3-Oxooctanoyl-CoA. (S)-3-Hydroxyoctanoyl-CoA + NAD+ <=> 3-Oxooctanoyl-CoA + NADH + H+ (R04745, EC 1.1.1.211, 1.1.1.35). Catalysed by enoyl-CoA hydratase/3-hydroxyacyl-CoA dehydrogenase: 108342169, 108342180, 108345899.
(20) 3-Oxooctanoyl-CoA <=> Hexanoyl-CoA + Acetyl-CoA. Hexanoyl-CoA + Acetyl-CoA <=> CoA + 3-Oxooctanoyl-CoA (R04747, EC 2.3.1.16). Catalysed by acetyl-CoA acyltransferase 1: 108326422.
(21) Hexanoyl-CoA => trans-Hex-2-enoyl-CoA. Hexanoyl-CoA + FAD <=> trans-Hex-2-enoyl-CoA + FADH2 (R04751, EC 1.3.3.6, 1.3.8.7). Catalysed by acyl-CoA oxidase: 108336013, 108340382, 108340383, 108344114, 108344951, 108347519; acyl-CoA dehydrogenase: 108321128.
(22) trans-Hex-2-enoyl-CoA <=> (S)-Hydroxyhexanoyl-CoA. (S)-Hydroxyhexanoyl-CoA <=> trans-Hex-2-enoyl-CoA + H2O (R04749, EC 4.2.1.17). Catalysed by enoyl-CoA hydratase: 108331591; enoyl-CoA hydratase/3-hydroxyacyl-CoA dehydrogenase: 108342169, 108342180, 108345899.
(23) (S)-Hydroxyhexanoyl-CoA <=> 3-Oxohexanoyl-CoA. (S)-Hydroxyhexanoyl-CoA + NAD+ <=> 3-Oxohexanoyl-CoA + NADH + H+ (R04748, EC 1.1.1.211, 1.1.1.35). Catalysed by enoyl-CoA hydratase/3-hydroxyacyl-CoA dehydrogenase: 108342169, 108342180, 108345899.
(24) 3-Oxohexanoyl-CoA <=> Butanoyl-CoA + Acetyl-CoA. Acetyl-CoA + Butanoyl-CoA <=> CoA + 3-Oxohexanoyl-CoA (R01177, EC 2.3.1.16, 2.3.1.9). Catalysed by acetyl-CoA C-acetyltransferase: 108321224, 108322514, 108323923, 108337852; acetyl-CoA acyltransferase 1: 108326422.
(25) Butanoyl-CoA <=> Crotonoyl-CoA. Butanoyl-CoA + FAD <=> FADH2 + Crotonoyl-CoA (R01175, EC 1.3.3.6, 1.3.8.7). Catalysed by acyl-CoA oxidase: 108336013, 108340382, 108340383, 108344114, 108344951, 108347519; acyl-CoA dehydrogenase: 108321128.
(26) Crotonoyl-CoA <=> (S)-3-Hydroxybutanoyl-CoA. (S)-3-Hydroxybutanoyl-CoA <=> Crotonoyl-CoA + H2O (R03026, EC 4.2.1.17). Catalysed by enoyl-CoA hydratase: 108331591; enoyl-CoA hydratase/3-hydroxyacyl-CoA dehydrogenase: 108342169, 108342180, 108345899.
(27) (S)-3-Hydroxybutanoyl-CoA <=> Acetoacetyl-CoA. (S)-3-Hydroxybutanoyl-CoA + NAD+ <=> Acetoacetyl-CoA + NADH + H+ (R01975, EC 1.1.1.35). Catalysed by enoyl-CoA hydratase/3-hydroxyacyl-CoA dehydrogenase: 108342169, 108342180, 108345899.
(28) Acetoacetyl-CoA <=> Acetyl-CoA. 2 Acetyl-CoA <=> CoA + Acetoacetyl-CoA (R00238, EC 2.3.1.16, 2.3.1.9). Catalysed by acetyl-CoA C-acetyltransferase: 108321224, 108322514, 108323923, 108337852; acetyl-CoA acyltransferase 1: 108326422.

## Reaction sequence 3 (genes listed for only part of it)
(1) Acetyl-CoA => Malonyl-CoA. ATP + Acetyl-CoA + HCO3- <=> ADP + Orthophosphate + Malonyl-CoA (R00742, EC 6.4.1.2). Catalysed by acetyl-CoA carboxylase, biotin carboxylase subunit: 108322949; acetyl-CoA carboxylase carboxyl transferase subunit alpha: 108329293; acetyl-CoA carboxylase carboxyl transferase subunit beta: 108344102, accD (15382730); acetyl-CoA carboxylase biotin carboxyl carrier protein: 108329256, 108344705, 108345884; acetyl-CoA carboxylase / biotin carboxylase 1: 108331376.
(2) Malonyl-CoA => Malonyl-[acyl-carrier protein]. Malonyl-CoA + Acyl-carrier protein <=> CoA + Malonyl-[acyl-carrier protein] (R01626, EC 2.3.1.39). Catalysed by [acyl-carrier-protein] S-malonyltransferase: 108340901.
(3) From the substrate of step 1: Acetyl-CoA => Acetyl-[acyl-carrier protein]. Reaction R01624. No gene is listed for this step.
(4) Acetyl-[acyl-carrier protein] + Malonyl-[acyl-carrier protein] => Acetoacetyl-[acp]. Reaction R04355 (108319405, 108322896, 108326290, 108338276), as in step 1 of reaction sequence 1.
  Alternative to steps 3-4: Acetyl-CoA + Malonyl-[acyl-carrier protein] => Acetoacetyl-[acp]. Acetyl-CoA + Malonyl-[acyl-carrier protein] <=> Acetoacetyl-[acp] + CoA + CO2 (R10707, EC 2.3.1.180). Catalysed by 3-oxoacyl-[acyl-carrier-protein] synthase III: 108329186.

## Reaction sequence 4 (genes listed for only part of it)
(1) (6Z,9Z,12Z,15Z,18Z,21Z)-Tetracosahexaenoyl-CoA => (2E,6Z,9Z,12Z,15Z,18Z,21Z)-Tetracosaheptaenoyl-CoA. (6Z,9Z,12Z,15Z,18Z,21Z)-Tetracosahexaenoyl-CoA + Oxygen <=> (2E,6Z,9Z,12Z,15Z,18Z,21Z)-Tetracosaheptaenoyl-CoA + Hydrogen peroxide (R07934, EC 1.3.3.6). Catalysed by acyl-CoA oxidase: 108336013, 108340382, 108340383, 108344114, 108344951, 108347519.
(2) (2E,6Z,9Z,12Z,15Z,18Z,21Z)-Tetracosaheptaenoyl-CoA => (3R,6Z,9Z,12Z,15Z,18Z,21Z)-3-Hydroxytetracosahexaenoyl-CoA. Reaction R07935. No gene is listed for this step.
(3) (3R,6Z,9Z,12Z,15Z,18Z,21Z)-3-Hydroxytetracosahexaenoyl-CoA => (6Z,9Z,12Z,15Z,18Z,21Z)-3-Oxotetracosahexaenoyl-CoA. Reaction R07936. No gene is listed for this step.
(4) (6Z,9Z,12Z,15Z,18Z,21Z)-3-Oxotetracosahexaenoyl-CoA => (4Z,7Z,10Z,13Z,16Z,19Z)-Docosahexaenoyl-CoA. (4Z,7Z,10Z,13Z,16Z,19Z)-Docosahexaenoyl-CoA + Acetyl-CoA <=> CoA + (6Z,9Z,12Z,15Z,18Z,21Z)-3-Oxotetracosahexaenoyl-CoA (R07937, EC 2.3.1.16). Catalysed by acetyl-CoA acyltransferase 1: 108326422.
(5) New starting compound: (6Z,9Z,12Z,15Z,18Z)-Tetracosapentaenoyl-CoA => (2E,6Z,9Z,12Z,15Z,18Z)-Tetracosahexaenoyl-CoA. (6Z,9Z,12Z,15Z,18Z)-Tetracosapentaenoyl-CoA + Oxygen <=> (2E,6Z,9Z,12Z,15Z,18Z)-Tetracosahexaenoyl-CoA + Hydrogen peroxide (R07950, EC 1.3.3.6). Catalysed by acyl-CoA oxidase: 108336013, 108340382, 108340383, 108344114, 108344951, 108347519.
(6) (2E,6Z,9Z,12Z,15Z,18Z)-Tetracosahexaenoyl-CoA => (3R,6Z,9Z,12Z,15Z,18Z)-3-Hydroxytetracosapentaenoyl-CoA. Reaction R07951. No gene is listed for this step.
(7) (3R,6Z,9Z,12Z,15Z,18Z)-3-Hydroxytetracosapentaenoyl-CoA => (6Z,9Z,12Z,15Z,18Z)-3-Oxotetracosapentaenoyl-CoA. Reaction R07952. No gene is listed for this step.
(8) (6Z,9Z,12Z,15Z,18Z)-3-Oxotetracosapentaenoyl-CoA => (4Z,7Z,10Z,13Z,16Z)-Docosapentaenoyl-CoA. (4Z,7Z,10Z,13Z,16Z)-Docosapentaenoyl-CoA + Acetyl-CoA <=> CoA + (6Z,9Z,12Z,15Z,18Z)-3-Oxotetracosapentaenoyl-CoA (R07953, EC 2.3.1.16). Catalysed by acetyl-CoA acyltransferase 1: 108326422.

## Further reactions
  trans-Hex-2-enoyl-CoA => Hexanoyl-CoA. trans-Hex-2-enoyl-CoA + NADPH + H+ <=> Hexanoyl-CoA + NADP+ (R06985, EC 1.3.1.38). Catalysed by mitochondrial enoyl-[acyl-carrier protein] reductase / trans-2-enoyl-CoA reductase: 108333117.
  trans-Oct-2-enoyl-CoA => Octanoyl-CoA. Octanoyl-CoA + NADP+ <=> trans-Oct-2-enoyl-CoA + NADPH + H+ (R03776, EC 1.3.1.38). Catalysed by mitochondrial enoyl-[acyl-carrier protein] reductase / trans-2-enoyl-CoA reductase: 108333117.
  trans-Dec-2-enoyl-CoA => Decanoyl-CoA. Decanoyl-CoA + NADP+ <=> trans-Dec-2-enoyl-CoA + NADPH + H+ (R04753, EC 1.3.1.38). Catalysed by mitochondrial enoyl-[acyl-carrier protein] reductase / trans-2-enoyl-CoA reductase: 108333117.
  2-trans-Dodecenoyl-CoA => Lauroyl-CoA. Lauroyl-CoA + NADP+ <=> 2-trans-Dodecenoyl-CoA + NADPH + H+ (R03856, EC 1.3.1.38). Catalysed by mitochondrial enoyl-[acyl-carrier protein] reductase / trans-2-enoyl-CoA reductase: 108333117.
  trans-Tetradec-2-enoyl-CoA => Tetradecanoyl-CoA. Tetradecanoyl-CoA + NADP+ <=> trans-Tetradec-2-enoyl-CoA + NADPH + H+ (R03989, EC 1.3.1.38). Catalysed by mitochondrial enoyl-[acyl-carrier protein] reductase / trans-2-enoyl-CoA reductase: 108333117.
  trans-Hexadec-2-enoyl-CoA => Palmitoyl-CoA. Palmitoyl-CoA + NADP+ <=> trans-Hexadec-2-enoyl-CoA + NADPH + H+ (R01278, EC 1.3.1.38). Catalysed by mitochondrial enoyl-[acyl-carrier protein] reductase / trans-2-enoyl-CoA reductase: 108333117.
  Hexadecanoic acid => Palmitoyl-CoA. ATP + Hexadecanoic acid + CoA <=> AMP + Palmitoyl-CoA + Diphosphate (R01280, EC 6.2.1.3). Catalysed by long-chain-fatty-acid---CoA ligase: 108319044, 108320362, 108322933, 108324079, 108326524, 108330742, 108335174, 108338132, 108340833, 108342783, 108343246, 108346912.
  Hexadecanoyl-[acp] => Hexadecanoic acid. Hexadecanoyl-[acp] + H2O <=> Acyl-carrier protein + Hexadecanoic acid (R01706, EC 3.1.2.14). Catalysed by fatty acyl-ACP thioesterase B: 108320727, 108330264, 108330613, 108331107.
  Hexadecanoyl-[acp] => 3-Oxostearoyl-[acp]. Hexadecanoyl-[acp] + Malonyl-[acyl-carrier protein] <=> 3-Oxostearoyl-[acp] + Acyl-carrier protein + CO2 (R07762, EC 2.3.1.179). Catalysed by 3-oxoacyl-[acyl-carrier-protein] synthase II: 108319405, 108322896, 108326290, 108338276.
  3-Oxostearoyl-[acp] => (3R)-3-Hydroxyoctadecanoyl-[acyl-carrier protein]. 3-Oxostearoyl-[acp] + NADPH + H+ <=> (3R)-3-Hydroxyoctadecanoyl-[acyl-carrier protein] + NADP+ (R07763, EC 1.1.1.100). Catalysed by 3-oxoacyl-[acyl-carrier protein] reductase: 108320272, 108320273, 108327852, 108329653, 108338589.
  (3R)-3-Hydroxyoctadecanoyl-[acyl-carrier protein] => (2E)-Octadecenoyl-[acp]. (3R)-3-Hydroxyoctadecanoyl-[acyl-carrier protein] <=> (2E)-Octadecenoyl-[acp] + H2O (R07764, EC 2.3.1.-, 4.2.1.-). Catalysed by 3-hydroxyacyl-[acyl-carrier-protein] dehydratase: 108326796, 108343078.
  (2E)-Octadecenoyl-[acp] => Octadecanoyl-[acyl-carrier protein]. (2E)-Octadecenoyl-[acp] + NADH + H+ <=> Octadecanoyl-[acyl-carrier protein] + NAD+ (R07765, EC 1.3.1.9). Catalysed by enoyl-[acyl-carrier protein] reductase I: 108327767, 108338389, 108340338.
  Links Octadecanoyl-[acyl-carrier protein] and Oleoyl-[acyl-carrier protein]. Octadecanoyl-[acyl-carrier protein] + 2 Reduced ferredoxin + Oxygen + 2 H+ <=> Oleoyl-[acyl-carrier protein] + 2 Oxidized ferredoxin + 2 H2O (R03370, EC 1.14.19.2). Catalysed by acyl-[acyl-carrier protein] desaturase: 108319848, 108337107, 108338285.
  Palmitoyl-CoA => Hexadecanoic acid. Palmitoyl-CoA + H2O <=> CoA + Hexadecanoic acid (R01274, EC 3.1.2.22). Catalysed by palmitoyl-protein thioesterase: 108335114.
  3-Oxostearoyl-CoA => 3-Hydroxyoctadecanoyl-CoA. 3-Oxostearoyl-CoA + NADPH + H+ <=> 3-Hydroxyoctadecanoyl-CoA + NADP+ (R07759, EC 1.1.1.330). Catalysed by 17beta-estradiol 17-dehydrogenase / very-long-chain 3-oxoacyl-CoA reductase: 108326779, 108328129, 108338600.
  3-Hydroxyoctadecanoyl-CoA => (2E)-Octadecenoyl-CoA. 3-Hydroxyoctadecanoyl-CoA <=> (2E)-Octadecenoyl-CoA + H2O (R07760, EC 4.2.1.134). Catalysed by very-long-chain (3R)-3-hydroxyacyl-CoA dehydratase: 108319827, 108323452, 108332862.
  (2E)-Octadecenoyl-CoA => Stearoyl-CoA. (2E)-Octadecenoyl-CoA + NADPH + H+ <=> Stearoyl-CoA + NADP+ (R07761, EC 1.3.1.93). Catalysed by very-long-chain enoyl-CoA reductase: 108337072.
  Links Oleoyl-CoA and Linoleoyl-CoA. Oleoyl-CoA + 2 Ferrocytochrome b5 + Oxygen + 2 H+ <=> Linoleoyl-CoA + 2 Ferricytochrome b5 + 2 H2O (R11043, EC 1.14.19.6). Catalysed by omega-6 fatty acid desaturase / acyl-lipid omega-6 desaturase (Delta-12 desaturase): 108323476, 108325188, 108325364.
  Malonate => Malonyl-CoA. ATP + Malonate + CoA <=> AMP + Diphosphate + Malonyl-CoA (R12300, EC 6.2.1.76, 6.2.1.-). Catalysed by malonyl-CoA/methylmalonyl-CoA synthetase: 108320665.

This pathway is Fatty acid metabolism - Vigna angularis (adzuki bean).
KEGG pathway var01212
Class: Pathway map

## Modules complete in this genome
  beta-Oxidation, acyl-CoA synthesis (M00086)
  Fatty acid elongation in endoplasmic reticulum (M00415)
  Fatty acid biosynthesis, initiation (M00082)
  Fatty acid biosynthesis, elongation (M00083)
  beta-Oxidation (M00087)

## Related pathways
  Citrate cycle (TCA cycle)
